One subsystem of AGORA2 Bacillus cereus 03BB102, a genome-scale metabolic model of Bacillus cereus 03BB102, version 2.01: 13 reactions and 20 genes.

1. 3,4-Dihydroxy-2-butanone-4-phosphate synthase, EC 4.1.99.12
   D-ribulose 5-phosphate(2-) => 3,4-dihydroxy-2-butanone 4-phosphate + Formate + H+  (cytosol)
   Genes: 572264.4.4115_6.peg
   MetaNetX MNXR26412

2. riboflavin synthase, EC 2.5.1.9
   4-(1-D-Ribitylamino)-5-aminouracil + 3,4-dihydroxy-2-butanone 4-phosphate => 6,7-Dimethyl-8-(1-D-ribityl)lumazine + 2 H2O + phosphate  (cytosol)
   Genes: 572264.4.4116_8.peg
   MetaNetX MNXR82301

3. riboflavin synthase, EC 2.5.1.9
   2 6,7-Dimethyl-8-(1-D-ribityl)lumazine => 4-(1-D-Ribitylamino)-5-aminouracil + Riboflavin  (cytosol)
   Genes: 572264.4.4114_10.peg
   MetaNetX MNXR84099

4. Riboflavin Kinase, EC 2.7.1.26
   ATP + Riboflavin => ADP + FMN + H+  (cytosol)
   Genes: 572264.4."2025_17_19.peg or 572264.4.3801_17_19".peg
   KEGG R00549; MetaNetX MNXR103429

5. FMN Adenylyltransferase, EC 2.7.7.2
   ATP + FMN + H+ => FAD + Diphosphate  (cytosol)
   Genes: 572264.4."2025_17_19.peg or 572264.4.3801_17_19".peg
   Rhea 17240; KEGG R00161; MetaNetX MNXR95501

6. diaminohydroxyphosphoribosylaminopryrimidine deaminase (25drapp), EC 3.5.4.26
   2,5-Diamino-6-(ribosylamino)-4-(3H)-pyrimidinone 5-phosphate + H2O + H+ => 5-Amino-6-(5-phosphoribosylamino)uracil + Ammonium  (cytosol)
   Genes: 572264.4.4113_2_5.peg

7. 5-amino-6-(5-phosphoribosylamino)uracil reductase, EC 1.1.1.193
   5-Amino-6-(5-phosphoribosylamino)uracil + H+ + NADPH => 5-Amino-6-(5-phosphoribitylamino)uracil + NADP+  (cytosol)
   Genes: 572264.4.4113_2_5.peg
   MetaNetX MNXR745

8. pyrimidine phosphatase, EC 3.1.3.-
   5-Amino-6-(5-phosphoribitylamino)uracil + H2O => 4-(1-D-Ribitylamino)-5-aminouracil + phosphate  (cytosol)
   Genes: 572264.4.1093.peg
   MetaNetX MNXR4352

9. Ferroxidase, EC 1.16.3.1
   4 Fe2+ + 4 H+ + O2 => 4 Fe3+ + 2 H2O  (cytosol)
   Genes: AS54_RS26580 or AS54_RS11400
   MetaNetX MNXR2250

10. GTP cyclohydrolase II, EC 3.5.4.25
   GTP + 3 H2O => 2,5-Diamino-6-hydroxy-4-(5-phosphoribosylamino)-pyrimidine + Formate + 2 H+ + Diphosphate  (cytosol)
   Genes: 572264.4.4115_6.peg
   MetaNetX MNXR2835

11. diaminohydroxyphosphoribosylaminopyrimidine deaminase, EC 3.5.4.26
   2,5-Diamino-6-hydroxy-4-(5-phosphoribosylamino)-pyrimidine + H2O + H+ => 5-Amino-6-(5-phosphoribosylamino)uracil + Ammonium  (cytosol)
   Genes: AS54_RS21775 and AS54_RS21775
   MetaNetX MNXR82287

12. GTP diphosphokinase, EC 2.7.6.5
   ATP + GTP => AMP + Guanosine 3-diphosphate 5-triphosphate + H+  (cytosol)
   Genes: AS54_RS23255 or (AS54_RS22950 or WP_000005704.1 or AS54_RS13490 or WP_001262809.1 or WP_001081482.1 or AS54_RS07265 or WP_000456226.1)
   MetaNetX MNXR69192

13. 5-Nucleotidase (dTMP), EC 3.1.3.35, 3.1.3.5, 3.1.3.89
   H2O + NMN => phosphate + N-Ribosylnicotinamide  (cytosol)
   Genes: AS54_RS16770 or AS54_RS21730
   MetaNetX MNXR15016

Subsystem: Vitamin B2 metabolism